Extracellular exchange in Acinetobacter baumannii strain 470.1865
Subsystem of iCN718 strain model 470.1865, a genome-scale metabolic model of Acinetobacter baumannii strain 470.1865. It holds 119 reactions.

Boundary reactions, extracellular space, both ways: CO2; Sodium; Nitrite; O2; H+; Maltose C12H22O11; D-Fructose; D-Glucose; D Gluconate C6H11O7; D-Mannitol; N-Acetyl-D-glucosamine; Sucrose C12H22O11; Trehalose; D-Glycerate 2-phosphate; 3-Phospho-D-glycerate; Acetate; 2-Oxoglutarate; Citrate; Formate; Fumarate; Succinate; Isocitrate; L-Malate; Glycolate C2H3O3; Nitrate; Phosphate; Sulfate; L-Alanine; L-Arginine; L-Asparagine; L-Aspartate; L-Cysteine; D-Alanine; D-Glutamate; L-Glutamine; L-Glutamate; Glycine; L-Histidine; L-Isoleucine; L-Leucine; L-Lysine; L-Methionine; L-Phenylalanine; L-Proline; L-Serine; L-Threonine; L-Tryptophan; L-Tyrosine; L-Valine; D-Serine; Ornithine; Putrescine; Spermidine; Urea CH4N2O; Choline C5H14NO; Adenosine; Cytidine; Deoxyadenosine; Deoxycytidine; Deoxyguanosine; Thymidine C10H14N2O5; Deoxyuridine; Guanosine; Uridine; Cytosine; Xanthine; Uracil; Taurine C2H7NO3S; Ethanolamine; Glycine betaine; Benzoate; Ammonium; Chloride; Magnesium; H2O; L-Arabinose; D-Glucarate; D-Galactose; D-Mannose; Galactitol; D-Sorbitol; Glycerol; L-Fucose; D-Gluconate; Glycerol 3-phosphate; D-Xylose; L-Lactate; D-Glucose 6-phosphate; D-Ribose; L-Rhamnose; Melibiose C12H22O11; D-Aspartate; D-Glucosamine; 1,3-Propanediol; 2-Oxobutanoate; L-tartrate; D-Glucose 1-phosphate; D-Fructose 6-phosphate; Beta Methylglucoside C7H14O6; Ribitol; Maltotriose C18H32O16; Myo-Inositol; Propionate (n-C3:0); D-Galactarate; Glyoxylate; Inosine; Gly glu L C7H11N2O5; Acetoacetate; N-Acetyl-D-mannosamine; D-Malate; 4 Hydroxyphenylacetic acid C8H8O3; 3 Hydroxyphenylacetic acid C8H8O3; Tyramine; D-Allose; L-Lyxose; Pyruvate; D-Galacturonate; Phenethylamine; Lactose C12H22O11.